Lactobacillus rhamnosus strain Lrh12 (Tjmoutinho/Lactobacillus): Histidine metabolism
Organism: Lacticaseibacillus rhamnosus
15 reactions and 15 genes.
The model file names no subsystems; reactions are grouped by the subsystem or pathway that their identifiers have in BiGG, VMH, KEGG or MetaCyc, so a group may be only a fragment of its pathway.

reaction | equation | compartment | EC | gene rule | PMID
5-Amino-2-oxopentanoate:2-oxoglutarate aminotransferase | 2-Oxoglutarate + L-histidinol-phosphate <=> L-Glutamate + imidazole acetol-phosphate | cytosol | 2.6.1.9 | 47715_._169_._peg_._1220 or 47715_._169_._peg_._2068 | -
N-Formyl-L-glutamate amidohydrolase | H2O + N-Formyl-L-glutamate <=> L-Glutamate + Formate | cytosol | 3.5.1.68 | 47715_._169_._peg_._1297 | -
N-Formimino-L-glutamate formiminohydrolase | L-Glutamate + Formamide => H2O + N-Formimino-L-glutamate | cytosol | 3.5.3.8 | 47715_._169_._peg_._839 | -
5-Formiminotetrahydrofolate:L-glutamate N-formiminotransferase | L-Glutamate + 5-Formiminotetrahydrofolate <=> Tetrahydrofolate + N-Formimino-L-glutamate | cytosol | 2.1.2.5 | 47715_._169_._peg_._2924 | -
N-Formyl-L-aspartate amidohydrolase | H2O + N-Formyl-L-aspartate <=> L-Aspartate + Formate | cytosol | 3.5.1.15, 3.5.1.8 | 47715_._169_._peg_._2232 | -
1-(5-phospho-D-ribosyl)-ATP:diphosphate phospho-alpha-D-ribosyl-transferase | ATP + PRPP => PPi + H+ + Phosphoribosyl-ATP | cytosol | 2.4.2.17 | 47715_._169_._peg_._1222 | -
Phosphoribosyl-ATP pyrophosphohydrolase | H2O + Phosphoribosyl-ATP => PPi + 2 H+ + Phosphoribosyl-AMP | cytosol | 3.6.1.31 | (47715_._169_._peg_._2066 or 47715_._169_._peg_._2067) and 47715_._169_._peg_._2066 | -
1-(5-phospho-D-ribosyl)-AMP 1,6-hydrolase | H2O + Phosphoribosyl-AMP <=> phosphoribosylformiminoaicar-phosphate | cytosol | 3.5.4.19 | (47715_._169_._peg_._2066 or 47715_._169_._peg_._2067) and 47715_._169_._peg_._2066 | -
N-(5'-Phospho-D-ribosylformimino)-5-amino-1- (5''-phospho-D-ribosyl)-4-imidazolecarboxamide ketol-isomerase | H+ + phosphoribosylformiminoaicar-phosphate <=> phosphoribulosylformimino-AICAR-phosphate | cytosol | 5.3.1.16 | 47715_._169_._peg_._2064 | -
Imidazole-glycerol-3-phosphate synthase | L-Glutamine + phosphoribulosylformimino-AICAR-phosphate => L-Glutamate + 2 H+ + D-erythro-imidazol-glycerol-phosphate + AICAR | cytosol | 2.4.2.-, 4.1.3.-, 4.3.2.10 | 47715_._169_._peg_._2065 | -
D-erythro-1-(Imidazol-4-yl)glycerol 3-phosphate hydro-lyase | D-erythro-imidazol-glycerol-phosphate => H2O + imidazole acetol-phosphate | cytosol | 4.2.1.19 | 47715_._169_._peg_._2407 | -
L-Histidinol-phosphate phosphohydrolase | H2O + L-histidinol-phosphate => Phosphate + L-Histidinol | cytosol | 3.1.3.15 | 47715_._169_._peg_._1908 | -
L-Histidinol:NAD+ oxidoreductase | NAD + L-Histidinol <=> NADH + H+ + L-Histidinal | cytosol | 1.1.1.23 | 47715_._169_._peg_._790 or 47715_._169_._peg_._790 | -
L-Histidinal:NAD+ oxidoreductase | H2O + NAD + L-Histidinal => NADH + 2 H+ + L-Histidine | cytosol | 1.1.1.23 | 47715_._169_._peg_._790 or 47715_._169_._peg_._790 | -
beta-Alanyl-N(pai)-methyl-L-histidine hydrolase | H2O + Anserine <=> beta-Alanine + 1-Methylhistidine | cytosol | 3.4.13.20, 3.4.13.5 | 47715_._169_._peg_._3190 | -

Genes: 47715_._169_._peg_._1220, 47715_._169_._peg_._2068, 47715_._169_._peg_._1222, 47715_._169_._peg_._1908, 47715_._169_._peg_._790, 47715_._169_._peg_._1297, 47715_._169_._peg_._2066, 47715_._169_._peg_._2067, 47715_._169_._peg_._3190, 47715_._169_._peg_._2064, 47715_._169_._peg_._2232, 47715_._169_._peg_._2065, 47715_._169_._peg_._839, 47715_._169_._peg_._2407, 47715_._169_._peg_._2924